De Novo Triacylglycerol Biosynthesis TG(8:0/i-21:0/i-24:0) (SMP0110363, PW111406)

Organism: Bos taurus
Category: Metabolite Pathway / Metabolic
Propagated by homology from SMP0037806

Reactions and transport
1. NADH + Dihydroxyacetone phosphate + Hydrogen Ion => NAD + Glycerol 3-phosphate; catalyst: Glycerol-3-phosphate dehydrogenase [NAD(+)], cytoplasmic (GPD1)
2. Octanoyl-CoA + Glycerol 3-phosphate => Coenzyme A + LPA(8:0/0:0); catalyst: Dihydroxyacetone phosphate acyltransferase (GNPAT)
3. Transport: LPA(8:0/0:0) [Mitochondrial Outer Membrane] => LPA(8:0/0:0) [Endoplasmic Reticulum Membrane]
4. LPA(8:0/0:0) + Isoheneicosanoyl-CoA => Coenzyme A + PA(8:0/i-21:0); catalyst: 1-acyl-sn-glycerol-3-phosphate acyltransferase alpha (AGPAT1)
5. Water + PA(8:0/i-21:0) => DG(8:0/i-21:0/0:0) + Phosphate; catalyst: Lipin 1 (LPIN1)
6. Isotetracosanoyl-CoA + DG(8:0/i-21:0/0:0) => Coenzyme A + TG(8:0/i-21:0/i-24:0); catalyst: Diacylglycerol O-acyltransferase 1 (DGAT1)

Linked pathways
Glycolysis via Dihydroxyacetone phosphate

Proteins
Glycerol-3-phosphate dehydrogenase [NAD(+)], cytoplasmic (GPD1, Q5EA88); Dihydroxyacetone phosphate acyltransferase (GNPAT, A4IF87); Lipin 1 (LPIN1, E1BPE8); Diacylglycerol O-acyltransferase 1 (DGAT1, Q8MK44); 1-acyl-sn-glycerol-3-phosphate acyltransferase alpha (AGPAT1, Q95JH2)

Metabolites
Coenzyme A; DG(8:0/i-21:0/0:0); Dihydroxyacetone phosphate; Glycerol 3-phosphate; Hydrogen Ion; Isoheneicosanoyl-CoA; Isotetracosanoyl-CoA; LPA(8:0/0:0); NAD; NADH; Octanoyl-CoA; PA(8:0/i-21:0); Phosphate; TG(8:0/i-21:0/i-24:0); Water

Description
A triglyceride (TG, triacylglycerol, TAG, or triacylglyceride) is an ester derived from glycerol and three fatty acids. Triglycerides are the main constituents of body fat in humans and other animals, as well as vegetable fat. They are also present in the blood to enable the bidirectional transference of adipose fat and blood glucose from the liver, and are a major component of human skin oils (Wikipedia). De novo biosynthesis of triglycerides is also known as the phosphatidic acid pathway, and it is mainly associated with the liver and adipose tissue. All membrane-localized enzymes are coloured dark green in the image. First, dihydroxyacetone phosphate (or glycerone phosphate) from glycolysis is used by the cytosolic enzyme glycerol-3-phosphate dehydrogenase [NAD(+)] to synthesize sn-glycerol 3-phosphate. Second, the mitochondrial outer membrane enzyme glycerol-3-phosphate acyltransferase esterifies an acyl-group to the sn-1 position of sn-glycerol 3-phosphate to form 1-acyl-sn-glycerol 3-phosphate (lysophosphatidic acid or LPA). The next three steps are localized to the endoplasmic reticulum membrane. The enzyme 1-acyl-sn-glycerol-3-phosphate acyltransferase converts LPA into phosphatidic acid (1,2-diacyl-sn-glycerol 3-phosphate) by esterifying an acyl-group to the sn-2 position of the glycerol backbone. Next, magnesium-dependent phosphatidate phosphatase catalyzes the conversion of phosphatidic acid into diacylglycerol. Last, the enzyme diacylglycerol O-acyltransferase synthesizes triacylglycerol from diacylglycerol and a fatty acyl-CoA.

References
PMID 8944226, PMID 16305752, PMID 11860120, PMID 19393038, PMID 11827942, PMID 12077321